Lysine biosynthesis in an organism or community that the file does not name
Subsystem of Aspergillus_nidulans.ASM1142v1-M--35.009554676422326 (zoey-rw/soil_microbe_GEMs), a genome-scale metabolic model of an organism or community that the file does not name. It holds 5 reactions and 4 genes.
The model file names no subsystems; reactions are grouped by the subsystem or pathway that their identifiers have in BiGG, VMH, KEGG or MetaCyc, so a group may be only a fragment of its pathway.

reaction | equation | compartment | EC | gene rule | PMID
UF01068_M: acetyl-CoA:2-oxoglutarate C-acetyltransferase (thioester-hydrolysing. carboxymethyl forming) (2.3.3.14) | acetyl-CoA(4-) + 2-oxoglutarate + H2O -> coenzyme A(4-) + H+ + (2R)-homocitrate(3-) | mitochondrion | 2.3.3.14 | CBF85962 | -
UF01969_M: (R)-2-hydroxybutane-1,2,4-tricarboxylate hydro-lyase (4.2.1.114|4.2.1.-) | (2R)-homocitrate(3-) -> but-1-ene-1,2,4-tricarboxylate + H2O | mitochondrion | 4.2.1.114, 4.2.1.- | - | -
UF02098_M: Homoisocitrate hydro-lyase (4.2.1.36|4.2.1.114) | but-1-ene-1,2,4-tricarboxylate + H2O -> (-)-homoisocitrate(3-) | mitochondrion | 4.2.1.36, 4.2.1.114 | CBF70908 | -
UF00273_M: (1R.2S)-1-hydroxybutane-1.2.4-tricarboxylate:NAD+ oxidoreductase (decarboxylating);homoisocitrate:NAD+ oxidoreductase (decarboxylating) (1.1.1.87|1.1.1.286) | (-)-homoisocitrate(3-) + NAD(1-) <-> 2-oxoadipate(2-) + CO2 + NADH(2-) | mitochondrion | 1.1.1.87, 1.1.1.286 | CBF81079 | -
UF01218_C: L-2-aminoadipate:2-oxoglutarate aminotransferase (2.6.1.39) | 2-oxoadipate(2-) + L-glutamate <-> L-2-aminoadipate(1-) + 2-oxoglutarate | cytosol | 2.6.1.39 | CBF74032 | -

Genes: CBF81079, CBF85962, CBF74032, CBF70908